AGORA2 Salmonella enterica subsp enterica serovar Heidelberg str B182: Zeatin biosynthesis
Organism: Salmonella enterica subsp enterica serovar Heidelberg str B182
3 reactions and 3 genes.

- ATP + Dimethylallyl diphosphate + H+ <-> Isopentenyladenosine-5-triphosphate + Diphosphate in the cytosol. 2-Isopentenyl-diphosphate:ATP delta2-isopentenyltransferase, encoded by SU5_RS20040 or WP_000764711.1.
- O-Acetyl-L-serine + trans-Zeatin <-> Acetate + H+ + Lupinate in the cytosol. O-Acetyl-L-serine acetate-lyase (adding N6-substituted adenine), encoded by WP_001109233.1.
- ADP + Dimethylallyl diphosphate + H+ <-> Isopnetenyladenosine-5-diphosphate + Diphosphate in the cytosol. 2-Isopentenyl-diphosphate:ADP delta2-isopentenyltransferase, encoded by SU5_RS20040 or WP_000764711.1.